irreversible_cochliobolus_maize_leaf_community (niazchebuet/mazie_CH): Reactions with no subsystem (part 174 of 174)
Organism: an organism or community that the file does not name
3767 reactions and 3447 genes.

3728. Plastoquinol oxidized-plastocyanin oxidoreductase (fwd) (R08409_mod[q]_FWD)
   2 Oxidized Plastocyanin + Plastoquinol -> 2 Plastocyanin-Reduced + Plastoquinone  (q)
   Genes: GRMZM2G162748 or GRMZM2G038365

3729. Plastoquinol oxidized-plastocyanin oxidoreductase (rev) (R08409_mod[q]_REV)
   2 Plastocyanin-Reduced + Plastoquinone -> 2 Oxidized Plastocyanin + Plastoquinol  (q)
   Genes: GRMZM2G162748 or GRMZM2G038365

3730. R-sulfate-ester glutathione R-transferase (fwd) (R08512[p]_FWD)
   Sulfuric Monoester + Glutathione -> Sulfate + R-S-Glutathione  (compartment p)
   Genes: GRMZM2G162486 or GRMZM2G043291 or GRMZM2G162486 or GRMZM2G338131 or GRMZM2G162486 or GRMZM2G403652 or GRMZM2G043291 or GRMZM2G338131 or GRMZM2G043291 or GRMZM2G403652 or GRMZM2G338131 or GRMZM2G403652

3731. R-sulfate-ester glutathione R-transferase (rev) (R08512[p]_REV)
   Sulfate + R-S-Glutathione -> Sulfuric Monoester + Glutathione  (compartment p)
   Genes: GRMZM2G162486 or GRMZM2G043291 or GRMZM2G162486 or GRMZM2G338131 or GRMZM2G162486 or GRMZM2G403652 or GRMZM2G043291 or GRMZM2G338131 or GRMZM2G043291 or GRMZM2G403652 or GRMZM2G338131 or GRMZM2G403652

3732. protein N6-(dihydrolipoyl)lysine NAD+ oxidoreductase (fwd) (R08550[p]_FWD)
   Protein N6-(Dihydrolipoyl)Lysine + NAD -> H+ + NADH + Protein N6-(Lipoyl)Lysine  (compartment p)
   Genes: GRMZM2G073774 or GRMZM2G145595 or GRMZM2G073774 or GRMZM2G152958 or GRMZM2G073774 or AC191387.3_FG009 or GRMZM2G145595 or GRMZM2G152958 or GRMZM2G145595 or AC191387.3_FG009 or GRMZM2G152958 or AC191387.3_FG009

3733. protein N6-(dihydrolipoyl)lysine NAD+ oxidoreductase (rev) (R08550[p]_REV)
   H+ + NADH + Protein N6-(Lipoyl)Lysine -> Protein N6-(Dihydrolipoyl)Lysine + NAD  (compartment p)
   Genes: GRMZM2G073774 or GRMZM2G145595 or GRMZM2G073774 or GRMZM2G152958 or GRMZM2G073774 or AC191387.3_FG009 or GRMZM2G145595 or GRMZM2G152958 or GRMZM2G145595 or AC191387.3_FG009 or GRMZM2G152958 or AC191387.3_FG009

3734. protein N6-(dihydrolipoyl)lysine NAD+ oxidoreductase (fwd) (R08550[q]_FWD)
   Protein N6-(Dihydrolipoyl)Lysine + NAD -> NADH + H+ + Protein N6-(Lipoyl)Lysine  (q)
   Genes: GRMZM2G073774 or GRMZM2G145595 or GRMZM2G073774 or GRMZM2G152958 or GRMZM2G073774 or AC191387.3_FG009 or GRMZM2G145595 or GRMZM2G152958 or GRMZM2G145595 or AC191387.3_FG009 or GRMZM2G152958 or AC191387.3_FG009

3735. protein N6-(dihydrolipoyl)lysine NAD+ oxidoreductase (rev) (R08550[q]_REV)
   NADH + H+ + Protein N6-(Lipoyl)Lysine -> Protein N6-(Dihydrolipoyl)Lysine + NAD  (q)
   Genes: GRMZM2G073774 or GRMZM2G145595 or GRMZM2G073774 or GRMZM2G152958 or GRMZM2G073774 or AC191387.3_FG009 or GRMZM2G145595 or GRMZM2G152958 or GRMZM2G145595 or AC191387.3_FG009 or GRMZM2G152958 or AC191387.3_FG009

3736. cytochrome P-450 reductase (fwd) (R08551[c]_FWD)
   H+ + NADPH + Oxidized Flavoprotein -> NADP + Reduced Flavoprotein  (cytosol)
   Genes: GRMZM2G168858

3737. cytochrome P-450 reductase (rev) (R08551[c]_REV)
   NADP + Reduced Flavoprotein -> H+ + NADPH + Oxidized Flavoprotein  (cytosol)
   Genes: GRMZM2G168858

3738. cytochrome P-450 reductase (fwd) (R08551[m]_FWD)
   H+ + NADPH + Oxidized Flavoprotein -> NADP + Reduced Flavoprotein  (mitochondrion)
   Genes: GRMZM2G168858

3739. cytochrome P-450 reductase (rev) (R08551[m]_REV)
   NADP + Reduced Flavoprotein -> H+ + NADPH + Oxidized Flavoprotein  (mitochondrion)
   Genes: GRMZM2G168858

3740. cytochrome P-450 reductase (fwd) (R08551[d]_FWD)
   H+ + NADPH + Oxidized Flavoprotein -> NADP + Reduced Flavoprotein  (d)
   Genes: GRMZM2G168858

3741. cytochrome P-450 reductase (rev) (R08551[d]_REV)
   NADP + Reduced Flavoprotein -> H+ + NADPH + Oxidized Flavoprotein  (d)
   Genes: GRMZM2G168858

3742. cytochrome P-450 reductase (fwd) (R08551[n]_FWD)
   H+ + NADPH + Oxidized Flavoprotein -> NADP + Reduced Flavoprotein  (nucleus)
   Genes: GRMZM2G168858

3743. cytochrome P-450 reductase (rev) (R08551[n]_REV)
   NADP + Reduced Flavoprotein -> H+ + NADPH + Oxidized Flavoprotein  (nucleus)
   Genes: GRMZM2G168858

3744. 2-Aminobut-2-enoate aminohydrolase (spontaneous) (fwd) (R08637[c]_FWD)
   2-Aminobut-2-Enoate + H2O -> Ammonia + 2-Oxobutanoate  (cytosol)
   Genes: NP_001152224

3745. 2-Aminobut-2-enoate aminohydrolase (spontaneous) (rev) (R08637[c]_REV)
   Ammonia + 2-Oxobutanoate -> 2-Aminobut-2-Enoate + H2O  (cytosol)
   Genes: NP_001152224

3746. 2-Aminobut-2-enoate aminohydrolase (spontaneous) (fwd) (R08637[d]_FWD)
   2-Aminobut-2-Enoate + H2O -> Ammonia + 2-Oxobutanoate  (d)
   Genes: NP_001152224

3747. 2-Aminobut-2-enoate aminohydrolase (spontaneous) (rev) (R08637[d]_REV)
   Ammonia + 2-Oxobutanoate -> 2-Aminobut-2-Enoate + H2O  (d)
   Genes: NP_001152224

3748. L-tyrosine,NADPH oxygen oxidoreductase (N-hydroxylating, decarboxylating) (fwd) (R08656[c]_FWD)
   L-Tyrosine + 2 Oxygen + 2 H+ + 2 NADPH -> (Z)-4-Hydroxyphenylacetaldehyde Oxime + 3 H2O + CO2 + 2 NADP  (cytosol)
   Genes: GRMZM2G138248

3749. L-tyrosine,NADPH oxygen oxidoreductase (N-hydroxylating, decarboxylating) (rev) (R08656[c]_REV)
   (Z)-4-Hydroxyphenylacetaldehyde Oxime + 3 H2O + CO2 + 2 NADP -> L-Tyrosine + 2 Oxygen + 2 H+ + 2 NADPH  (cytosol)
   Genes: GRMZM2G138248

3750. L-tyrosine,NADPH oxygen oxidoreductase (N-hydroxylating, decarboxylating) (fwd) (R08656[d]_FWD)
   L-Tyrosine + 2 Oxygen + 2 H+ + 2 NADPH -> (Z)-4-Hydroxyphenylacetaldehyde Oxime + 3 H2O + CO2 + 2 NADP  (d)
   Genes: GRMZM2G138248

3751. L-tyrosine,NADPH oxygen oxidoreductase (N-hydroxylating, decarboxylating) (rev) (R08656[d]_REV)
   (Z)-4-Hydroxyphenylacetaldehyde Oxime + 3 H2O + CO2 + 2 NADP -> L-Tyrosine + 2 Oxygen + 2 H+ + 2 NADPH  (d)
   Genes: GRMZM2G138248

3752. ADP-glucose D-fructose 2-alpha-D-glucosyltransferase (fwd) (R08676[m]_FWD)
   ADP + Sucrose -> D-Fructose + ADP-D-Glucose  (mitochondrion)
   Genes: GRMZM2G060659 or GRMZM2G045171

3753. ADP-glucose D-fructose 2-alpha-D-glucosyltransferase (rev) (R08676[m]_REV)
   D-Fructose + ADP-D-Glucose -> ADP + Sucrose  (mitochondrion)
   Genes: GRMZM2G060659 or GRMZM2G045171

3754. ADP-glucose D-fructose 2-alpha-D-glucosyltransferase (fwd) (R08676[n]_FWD)
   ADP + Sucrose -> D-Fructose + ADP-D-Glucose  (nucleus)
   Genes: GRMZM2G060659 or GRMZM2G045171

3755. ADP-glucose D-fructose 2-alpha-D-glucosyltransferase (rev) (R08676[n]_REV)
   D-Fructose + ADP-D-Glucose -> ADP + Sucrose  (nucleus)
   Genes: GRMZM2G060659 or GRMZM2G045171

3756. 3'-phosphoadenylyl-sulfate desulfoglucosinolate sulfotransferase (fwd) (R08688[c]_FWD)
   3'-Phosphoadenylyl Sulfate + Desulfo-Glucosinolate -> 3-5-ADP + Glucosinolate  (cytosol)
   Genes: GRMZM2G054509

3757. 3'-phosphoadenylyl-sulfate desulfoglucosinolate sulfotransferase (rev) (R08688[c]_REV)
   3-5-ADP + Glucosinolate -> 3'-Phosphoadenylyl Sulfate + Desulfo-Glucosinolate  (cytosol)
   Genes: GRMZM2G054509

3758. (1->4)-alpha-D-galacturonan lyase|Poly(1,4-alpha-D-galacturonate)lyase (fwd) (R08694[c]_FWD)
   14-Alpha-D-Galacturonide -> Oligosaccharide With 4-Deoxy-Alpha-D-Gluc-4-Enuronosyl Group  (cytosol)
   Genes: GRMZM2G131912 or GRMZM2G412207 or GRMZM2G131912 or GRMZM2G005562 or GRMZM2G412207 or GRMZM2G005562

3759. (1->4)-alpha-D-galacturonan lyase|Poly(1,4-alpha-D-galacturonate)lyase (rev) (R08694[c]_REV)
   Oligosaccharide With 4-Deoxy-Alpha-D-Gluc-4-Enuronosyl Group -> 14-Alpha-D-Galacturonide  (cytosol)
   Genes: GRMZM2G131912 or GRMZM2G412207 or GRMZM2G131912 or GRMZM2G005562 or GRMZM2G412207 or GRMZM2G005562

3760. (1->4)-alpha-D-galacturonan lyase|Poly(1,4-alpha-D-galacturonate)lyase (fwd) (R08694[d]_FWD)
   14-Alpha-D-Galacturonide -> Oligosaccharide With 4-Deoxy-Alpha-D-Gluc-4-Enuronosyl Group  (d)
   Genes: GRMZM2G131912 or GRMZM2G412207 or GRMZM2G131912 or GRMZM2G005562 or GRMZM2G412207 or GRMZM2G005562

3761. (1->4)-alpha-D-galacturonan lyase|Poly(1,4-alpha-D-galacturonate)lyase (rev) (R08694[d]_REV)
   Oligosaccharide With 4-Deoxy-Alpha-D-Gluc-4-Enuronosyl Group -> 14-Alpha-D-Galacturonide  (d)
   Genes: GRMZM2G131912 or GRMZM2G412207 or GRMZM2G131912 or GRMZM2G005562 or GRMZM2G412207 or GRMZM2G005562

3762. N-linked-glycopeptide-(N-acetyl-beta-D-glucosaminyl)-L-asparagine amidohydrolase (fwd) (R08707[c]_FWD)
   4-N-(N-Acetyl-D-Glucosaminyl)-Protein + H2O -> Peptide L-Aspartate + N-Acetyl-Beta-D-Glucosaminylamine  (cytosol)
   Genes: GRMZM2G474236

3763. N-linked-glycopeptide-(N-acetyl-beta-D-glucosaminyl)-L-asparagine amidohydrolase (rev) (R08707[c]_REV)
   Peptide L-Aspartate + N-Acetyl-Beta-D-Glucosaminylamine -> 4-N-(N-Acetyl-D-Glucosaminyl)-Protein + H2O  (cytosol)
   Genes: GRMZM2G474236

3764. N-linked-glycopeptide-(N-acetyl-beta-D-glucosaminyl)-L-asparagine amidohydrolase (fwd) (R08707[d]_FWD)
   4-N-(N-Acetyl-D-Glucosaminyl)-Protein + H2O -> Peptide L-Aspartate + N-Acetyl-Beta-D-Glucosaminylamine  (d)
   Genes: GRMZM2G474236

3765. N-linked-glycopeptide-(N-acetyl-beta-D-glucosaminyl)-L-asparagine amidohydrolase (rev) (R08707[d]_REV)
   Peptide L-Aspartate + N-Acetyl-Beta-D-Glucosaminylamine -> 4-N-(N-Acetyl-D-Glucosaminyl)-Protein + H2O  (d)
   Genes: GRMZM2G474236

3766. D-ribose 5-phosphate,D-glyceraldehyde 3-phosphate pyridoxal 5'-phosphate-lyase (fwd) (R10088[q]_FWD)
   Ammonia + D-Ribose 5-Phosphate + D-Glyceraldehyde 3-Phosphate -> 4 H2O + Orthophosphate + Pyridoxal Phosphate  (q)

3767. D-ribose 5-phosphate,D-glyceraldehyde 3-phosphate pyridoxal 5'-phosphate-lyase (rev) (R10088[q]_REV)
   4 H2O + Orthophosphate + Pyridoxal Phosphate -> Ammonia + D-Ribose 5-Phosphate + D-Glyceraldehyde 3-Phosphate  (q)